Lysine degradation in an organism or community that the file does not name
Subsystem of bin12.mdl (vicru93/Community-scale-metabolic-modelling-in-AD), a genome-scale metabolic model of an organism or community that the file does not name. It holds 3 reactions and 1 gene.
The model file names no subsystems; reactions are grouped by the subsystem or pathway that their identifiers have in BiGG, VMH, KEGG or MetaCyc, so a group may be only a fragment of its pathway.

reaction | equation | compartment | EC | gene rule | PMID
rxn01662_c0: N6-(L-1,3-Dicarboxypropyl)-L-lysine:NAD+ oxidoreductase | NADH + L-Glutamate + H+ + 2-Aminoadipate 6-semialdehyde => H2O + NAD + Saccharopine | cytosol | 1.5.1.9 | bin12.fa_assembly.RAST.CDS.2178 | -
rxn00511_c0: N6-(L-1,3-Dicarboxypropyl)-L-lysine:NADP+ oxidoreductase (L-lysine-forming) | H2O + NADP + Saccharopine <=> NADPH + 2-Oxoglutarate + L-Lysine + H+ | cytosol | 1.5.1.8 | bin12.fa_assembly.RAST.CDS.2178 | -
rxn02916_c0: 6-Amino-2-oxohexanoate cyclation | 2-Oxo-6-aminocaproate => H2O + H+ + delta1-Piperideine-2-carboxylate | cytosol | - | - | -